Ether lipid metabolism - Enterobacter sp. LU1
KEGG pathway entl00565
Organism: Enterobacter sp. LU1 (Prokaryotes > Bacteria > Enterobacteria > Enterobacter)
The steps and any description are KEGG's general ones. This genome's genes are matched to them by orthology.
Only part of this genome's gene assignments is listed here.
Class: Metabolism > Lipid metabolism

## Reactions
  O-1-Alk-1-enyl-2-acyl-sn-glycero-3-phosphoethanolamine => 1-(1-Alkenyl)-sn-glycero-3-phosphoethanolamine. O-1-Alk-1-enyl-2-acyl-sn-glycero-3-phosphoethanolamine + H2O <=> 1-(1-Alkenyl)-sn-glycero-3-phosphoethanolamine + Carboxylate (R07379, EC 3.1.1.4). Catalysed by phospholipase A1/A2: pldA (FZF21_09025).
  1-Radyl-2-acyl-sn-glycero-3-phosphocholine => 1-Organyl-2-lyso-sn-glycero-3-phosphocholine. 1-Radyl-2-acyl-sn-glycero-3-phosphocholine + H2O <=> 1-Organyl-2-lyso-sn-glycero-3-phosphocholine + Carboxylate (R07387, EC 3.1.1.4). Catalysed by phospholipase A1/A2: pldA.
